KBase model GCF_000024925.1: Glycerolipid metabolism
Organism: Sanguibacter keddieii DSM 10542
4 reactions and 7 genes.
The model file names no subsystems; reactions are grouped by the subsystem or pathway that their identifiers have in BiGG, VMH, KEGG or MetaCyc, so a group may be only a fragment of its pathway.

1. glycerol:NAD+ 2-oxidoreductase (rxn00762_c0), EC 1.1.1.6
   NAD + Glycerol <-> NADH + H+ + Glycerone  (cytosol)
   Genes: SKED_RS00125

2. ATP:glycerol 3-phosphotransferase (rxn00615_c0), EC 2.7.1.30
   ATP + Glycerol <-> ADP + H+ + Glycerol-3-phosphate  (cytosol)
   Genes: SKED_RS03315

3. Glycerol:NAD+ oxidoreductase (rxn00763_c0), EC 1.1.1.-, 1.1.1.1, 1.1.1.21
   NAD + Glycerol <-> NADH + H+ + D-Glyceraldehyde  (cytosol)
   Genes: SKED_RS08145 and SKED_RS00220 and SKED_RS09460

4. D-Glyceraldehyde:NAD+ oxidoreductase (rxn01286_c0), EC 1.2.1.3
   H2O + NAD + D-Glyceraldehyde -> NADH + 2 H+ + Glycerate  (cytosol)
   Genes: SKED_RS06575 and SKED_RS14015

Genes: SKED_RS00125, SKED_RS03315, SKED_RS08145, SKED_RS00220, SKED_RS09460, SKED_RS06575, SKED_RS14015